KBase model GCF_000184345.1: Lipopolysaccharide biosynthesis
Organism: Winmispira thermophila DSM 6578
16 reactions.
The model file names no subsystems; reactions are grouped by the subsystem or pathway that their identifiers have in BiGG, VMH, KEGG or MetaCyc, so a group may be only a fragment of its pathway.

1. D-glycero-beta-D-manno-heptose-7-phosphate aldose-ketose-isomerase (rxn03917_c0), EC 5.3.1.28
   Sedoheptulose7-phosphate -> D-Glycero-D-manno-heptose7-phosphate  (cytosol)

2. ATP:D-glycero-beta-D-manno-heptose 7-phosphate 1-phosphotransferase (rxn03918_c0), EC 2.7.1.167
   ATP + D-Glycero-D-manno-heptose7-phosphate -> ADP + H+ + D-Glycero-D-manno-heptose1-7-bisphosphate  (cytosol)

3. D-glycero-beta-D-manno-heptose 1,7-bisphosphate 7-phosphohydrolase (rxn03919_c0), EC 3.1.3.82
   H2O + D-Glycero-D-manno-heptose1-7-bisphosphate -> Phosphate + D-Glycero-D-manno-heptose1-phosphate  (cytosol)

4. ATP:D-glycero-beta-D-manno-heptose 1-phosphate adenylyltransferase (rxn03916_c0), EC 2.7.7.70
   ATP + D-Glycero-D-manno-heptose1-phosphate -> PPi + ADP-D-glycero-D-manno-heptose  (cytosol)

5. ADP-D-glycero-D-manno-heptose 6-epimerase (rxn03511_c0), EC 5.1.3.20
   ADP-D-glycero-D-manno-heptose -> ADP-L-glycero-D-manno-heptose  (cytosol)

6. CTP:3-deoxy-D-manno-octulosonate cytidylyltransferase (rxn02405_c0), EC 2.7.7.38
   CTP + KDO -> PPi + H+ + CMP-KDO  (cytosol)

7. CMP-3-deoxy-D-manno-oct-2-ulosonate:(KDO)-lipid IVA 3-deoxy-D-manno-oct-2-ulosonate transferase (rxn03439_c0), EC 2.4.99.13
   CMP-KDO + KDO-lipid IV(A) -> CMP + H+ + kdo2-lipid iva  (cytosol)

8. Endotoxin Synthesis (lauroyl transferase) (rxn06865_c0), EC 2.3.1.-, 2.3.1.241
   kdo2-lipid iva + Dodecanoyl-ACP -> Lauroyl-KDO2-lipid IV(A) + ACP  (cytosol)

9. Endotoxin Synthesis (myristoyl transferase) (rxn06848_c0), EC 2.3.1.-
   Lauroyl-KDO2-lipid IV(A) + Myristoyl-ACP -> kdo2-lipid a + ACP  (cytosol)

10. CMP-3-deoxy-D-manno-oct-2-ulosonate:lipid IVA 3-deoxy-D-manno-oct-2-ulosonate transferase (rxn03182_c0), EC 2.4.99.12
   CMP-KDO + Lipid IV(A) -> CMP + H+ + KDO-lipid IV(A)  (cytosol)

11. (R)-3-Hydroxytetradecanoly-[acyl-carrier-protein]:UDP-N-acetyl-glucosamine 3-O-(3-hydroxytetradecanoyl)transferase (rxn06729_c0), EC 2.3.1.129
   UDP-N-acetylglucosamine + H+ + HMA -> UDP-3-O-(beta-hydroxymyristoyl)-N-acetylglucosamine + ACP  (cytosol)

12. UDP-3-O-[(3R)-3-hydroxymyristoyl]-N-acetylglucosamine amidohydrolase (rxn03146_c0), EC 3.5.1.108
   H2O + UDP-3-O-(beta-hydroxymyristoyl)-N-acetylglucosamine -> Acetate + UDP-3-O-(beta-hydroxymyristoyl)-D-glucosamine  (cytosol)

13. (3R)-3-hydroxymyristoyl-[acyl-carrier protein]:UDP-3-O-[(3R)-3-hydroxymyristoyl]-alpha-D-glucosamine N-acetyltransferase (rxn06723_c0), EC 2.3.1.191
   UDP-3-O-(beta-hydroxymyristoyl)-D-glucosamine + HMA -> UDP-2,3-bis(3-hydroxytetradecanoyl)glucosamine + ACP  (cytosol)

14. UDP-2,3-bis[(3R)-3-hydroxymyristoyl]-alpha-D-glucosamine 2,3-bis[(3R)-3-hydroxymyristoyl]-beta-D-glucosaminyl 1-phosphate phosphohydrolase (rxn03130_c0), EC 3.6.1.54
   H2O + UDP-2,3-bis(3-hydroxytetradecanoyl)glucosamine -> 2 H+ + UMP + Lipid X  (cytosol)

15. UDP-2,3-bis(3-hydroxytetradecanoyl)glucosamine:2,3-bis-(3-hydroxytetradecanoyl)-alpha-D-glucosaminyl-1-phosphate 2,3-bis(3-hydroxytetradecanoyl)-glucosaminyltransferase (rxn03159_c0), EC 2.4.1.182
   UDP-2,3-bis(3-hydroxytetradecanoyl)glucosamine + Lipid X -> UDP + Lipid A disaccharide  (cytosol)

16. ATP:2,3,2',3'-tetrakis(3-hydroxytetradecanoyl)-D-glucosaminyl-beta-D-1,6-glucosaminyl-alpha-phosphate 4-O'-phosphotransferase (rxn03181_c0), EC 2.7.1.130
   ATP + Lipid A disaccharide -> ADP + H+ + Lipid IV(A)  (cytosol)